AGORA2 Escherichia coli ABU 83972: Lysine metabolism
Organism: Escherichia coli ABU 83972
21 reactions and 25 genes.

reaction | equation | compartment | EC | gene rule | PMID
Lysine biosynthesis AAA pathway 2/AcetylCoA to Lysine | N2-Acetyl-L-aminoadipyl-delta-phosphate + Nicotinamide adenine dinucleotide phosphate - reduced → N2-Acetyl-L-aminoadipate semialdehyde + Nicotinamide adenine dinucleotide phosphate + hydrogenphosphate | cytosol | - | WP_000799949.1 or ECABU_RS19435 or WP_001289179.1 | -
N2-(D-1-carboxylethyl)-L-lysine:NADP+ oxidoreductase (L-lysine-forming) | Water + Lysopine + Nicotinamide adenine dinucleotide phosphate ⇌ proton + L-lysine + Nicotinamide adenine dinucleotide phosphate - reduced + Pyruvate | cytosol | - | WP_001304841.1 or ECABU_RS02330 | -
Lysine 2,3-aminomutase (EC 5.4.3.2) | L-lysine ⇌ (3S)-3,6-Diaminohexanoate | cytosol | 5.4.3.2 | ECABU_RS23690 | -
lysine decarboxylase | proton + L-lysine → 1,5-Diaminopentane + Carbon dioxide | cytosol | 4.1.1.18 | (WP_000978663.1 or WP_001295380.1) or ECABU_RS23610 or ECABU_RS01000 | -
Cadaverine aminotranferase | 1,5-Diaminopentane + 2-Oxoglutarate → L-glutamate + Water + proton + Piperideine | cytosol | - | - | -
5-aminopentanoate:2-oxoglutarate aminotransferase | 5-Aminopentanoate + 2-Oxoglutarate ⇌ L-glutamate + 5-Oxopentanoate | cytosol | 2.6.1.48 | - | -
succinyldiaminopimelate transaminase | 2-Oxoglutarate + N-Succinyl-LL-2,6-diaminoheptanedioate ⇌ L-glutamate + N-Succinyl-2-L-amino-6-oxoheptanedioate | cytosol | 2.6.1.17 | 655817.3.3939_8.peg | -
glutarate-semialdehyde:NAD+ oxidoreductase | Water + Nicotinamide adenine dinucleotide + 5-Oxopentanoate ⇌ Glutarate + 2 proton + Nicotinamide adenine dinucleotide - reduced | cytosol | 1.2.1.20 | - | -
glutaryl-CoA synthetase | ATP + Coenzyme A + Glutarate → ADP + glutaryl-CoA(5-) + hydrogenphosphate | cytosol | 6.2.1.6 | - | -
Piperideine dehydrogenase | 2 Water + Nicotinamide adenine dinucleotide + Piperideine → 5-Aminopentanoate + proton + Nicotinamide adenine dinucleotide - reduced | cytosol | 1.5.1 | - | -
Lysine racemase | L-lysine ⇌ D-lysine | cytosol | - | ECABU_RS13545 or ECABU_RS21935 | -
D-2,6-Diaminohexanoic acid 5,6-aminomutase | D-lysine ⇌ 2,5-Diaminohexanoate | cytosol | - | WP_000045295.1 | -
4-hydroxy-tetrahydrodipicolinate synthase | L-Aspartate 4-semialdehyde + Pyruvate ⇌ 4-hydroxy-tetrahydrodipicolinate + Water + proton | cytosol | - | 655817.3.2910.peg or 655817.3.766.peg | -
4-hydroxy-tetrahydrodipicolinate reductase | 4-hydroxy-tetrahydrodipicolinate + proton + Nicotinamide adenine dinucleotide - reduced ⇌ Water + Nicotinamide adenine dinucleotide + 2,3,4,5-Tetrahydrodipicolinate | cytosol | - | 655817.3.33.peg | -
tetrahydrodipicolinate succinylase | Water + Succinyl-CoA + 2,3,4,5-Tetrahydrodipicolinate → Coenzyme A + N-Succinyl-2-L-amino-6-oxoheptanedioate | cytosol | 2.3.1.117 | 655817.3.192.peg | -
N-acetyl-L,L-diaminopimelate deacetylase | Water + N6-Acetyl-LL-2,6-diaminoheptanedioate ⇌ LL-2,6-Diaminoheptanedioate + Acetate | cytosol | 3.5.1.47 | 655817.3.4478_17.peg | -
diaminopimelate epimerase | LL-2,6-Diaminoheptanedioate ⇌ meso-2,6-Diaminoheptanedioate | cytosol | 5.1.1.7 | ECABU_RS21640 or WP_001160646.1 | -
diaminopimelate decarboxylase | meso-2,6-Diaminoheptanedioate + proton → Carbon dioxide + L-lysine | cytosol | 4.1.1.20 | 655817.3.2603_21.peg or 655817.3.4493_22.peg | -
HMR 6975 | S-Adenosyl-L-methionine + Peptidyl-L-lysine → Protein N6-Methyl-L-Lysine + S-Adenosyl-L-homocysteine | cytosol | 2.1.1.43 | ECABU_RS13015 | -
S-Adenosyl-L-Methionine:Cytochrome-C-L-Lysine N6-Methyltransferase | Protein N6-Methyl-L-Lysine + S-Adenosyl-L-methionine → Protein N6,N6-dimethyl-L-lysine + S-Adenosyl-L-homocysteine | cytosol | 2.1.1.43 | ECABU_RS13015 | -
succinyl-diaminopimelate desuccinylase | Water + N-Succinyl-LL-2,6-diaminoheptanedioate → LL-2,6-Diaminoheptanedioate + Succinate | cytosol | 3.5.1.18 | 655817.3.2902.peg | -